iMF721 (SophiaSantos/DesignOptimizationMicrobialCommunities): Phenylalanine, tyrosine and tryptophan biosynthesis
Organism: an organism or community that the file does not name
18 reactions.
The model file names no subsystems; reactions are grouped by the subsystem or pathway that their identifiers have in BiGG, VMH, KEGG or MetaCyc, so a group may be only a fragment of its pathway.

1. N-(5-Phospho-D-ribosyl)anthranilate:pyrophosphate (rxn00791), EC 2.4.2.18
   PPi_H2O7P2 + N-5-phosphoribosyl-anthranilate_C12H14NO9P <=> Anthranilate_C7H6NO2 + PRPP_C5H10O14P3  (cytosol)

2. N-(5-Phospho-beta-D-ribosyl)anthranilate ketol-isomerase (rxn02508), EC 5.3.1.24
   N-5-phosphoribosyl-anthranilate_C12H14NO9P <=> 1-(2-carboxyphenylamino)-1-deoxyribulose 5-phosphate  (cytosol)

3. 1-(2-Carboxyphenylamino)-1-deoxy-D-ribulose-5-phosphate (rxn02507), EC 4.1.1.48
   H+ + 1-(2-carboxyphenylamino)-1-deoxyribulose 5-phosphate => H2O_H2O + Indoleglycerol phosphate + CO2_CO2  (cytosol)

4. (1S,2R)-1-C-(indol-3-yl)glycerol 3-phosphate (rxn01682), EC 4.1.2.8, 4.2.1.20
   Indoleglycerol phosphate <=> Glyceraldehyde3-phosphate_C3H6O6P + indol_C8H7N  (cytosol)

5. L-Serine hydro-lyase (adding indoleglycerol-phosphate) (rxn00474), EC 4.2.1.122, 4.2.1.20
   indol_C8H7N + L-Serine_C3H7NO3 <=> L-Tryptophan + H2O_H2O  (cytosol)

6. 3-Dehydroquinate hydro-lyase (rxn02213), EC 4.2.1.10
   5-Dehydroquinate_C7H9O6 <=> H2O_H2O + 3-Dehydroshikimate_C7H7O5  (cytosol)

7. Shikimate:NADP+ 5-oxidoreductase (rxn01740), EC 1.1.1.25, 1.1.1.282
   NADP_C21H26N7O17P3 + Shikimate_C7H9O5 <=> H+ + NADPH_C21H27N7O17P3 + 3-Dehydroshikimate_C7H7O5  (cytosol)

8. Phosphoenolpyruvate:D-erythrose-4-phosphate (rxn01332), EC 2.5.1.54, 4.1.2.15
   H2O_H2O + D-Erythrose4-phosphate_C4H8O7P + Phosphoenolpyruvate_C3H3O6P => DAHP_C7H11O10P + H+ + Phosphate_HO4P  (cytosol)

9. 2-Dehydro-3-deoxy-D-arabino-heptonate 7-phosphate phosphate-lyase (rxn02212), EC 4.2.3.4
   DAHP_C7H11O10P => 5-Dehydroquinate_C7H9O6 + H+ + Phosphate_HO4P  (cytosol)

10. Phosphoenolpyruvate:3-phosphoshikimate (rxn02476), EC 2.5.1.19
   3-phosphoshikimate_C7H9O8P + Phosphoenolpyruvate_C3H3O6P <=> H+ + 5-O--1-Carboxyvinyl-3-phosphoshikimate_C10H10O10P + Phosphate_HO4P  (cytosol)

11. 5-O-(1-Carboxyvinyl)-3-phosphoshikimate phosphate-lyase (rxn01255), EC 4.2.3.5
   5-O--1-Carboxyvinyl-3-phosphoshikimate_C10H10O10P => H+ + Chorismate_C10H8O6 + Phosphate_HO4P  (cytosol)

12. Chorismate pyruvate-lyase (amino-accepting) (rxn00726), EC 4.1.3.27
   NH3_H4N + Chorismate_C10H8O6 => H2O_H2O + Anthranilate_C7H6NO2 + H+ + Pyruvate_C3H3O3  (cytosol)

13. Chorismate pyruvate-lyase (amino-accepting) (rxn00727), EC 4.1.3.27
   Chorismate_C10H8O6 + L-Glutamine => L-Glutamate_C5H8NO4 + Anthranilate_C7H6NO2 + H+ + Pyruvate_C3H3O3  (cytosol)

14. Chorismate pyruvatemutase (rxn01256), EC 5.4.99.5
   Chorismate_C10H8O6 <=> Prephenate_C10H8O6  (cytosol)

15. Prephenate hydro-lyase (decarboxylating) (rxn01000), EC 4.2.1.51, 4.2.1.91
   H+ + Prephenate_C10H8O6 => H2O_H2O + Phenylpyruvate_C9H7O3 + CO2_CO2  (cytosol)

16. Prephenate:NAD+ oxidoreductase(decarboxylating) (rxn01268), EC 1.3.1.12
   NAD_C21H26N7O14P2 + Prephenate_C10H8O6 => p-hydroxyphenylpyruvate_C9H7O4 + NADH_C21H27N7O14P2 + CO2_CO2  (cytosol)

17. Prephenate:NADP+ oxidoreductase(decarboxylating) (rxn01269), EC 1.3.1.13
   NADP_C21H26N7O17P3 + Prephenate_C10H8O6 => p-hydroxyphenylpyruvate_C9H7O4 + NADPH_C21H27N7O17P3 + CO2_CO2  (cytosol)

18. ATP:shikimate 3-phosphotransferase (rxn01739), EC 2.7.1.71
   Shikimate_C7H9O5 + ATP_C10H13N5O13P3 => 3-phosphoshikimate_C7H9O8P + ADP_C10H13N5O10P2  (cytosol)